One subsystem of EMBL GEMs Bacteroides cellulosilyticus WH2, a genome-scale metabolic model of Bacteroides cellulosilyticus WH2: 9 reactions and 11 genes.
The model file names no subsystems; reactions are grouped by the subsystem or pathway that their identifiers have in BiGG, VMH, KEGG or MetaCyc, so a group may be only a fragment of its pathway.

reaction | equation | compartment | EC | gene rule | PMID
D-serine dehydrogenase | NADP+ + D-Serine ⇌ 2-Aminomalonate semialdehyde + H+ + NADPH | cytosol | - | WP_029428586.1 | -
L-serine dehydrogenase | NADP+ + L-Serine ⇌ 2-Aminomalonate semialdehyde + H+ + NADPH | cytosol | 1.1.1.276 | WP_029428586.1 | -
Glycerate kinase | ATP + (R)-Glycerate → D-Glycerate 2-phosphate + ADP + H+ | cytosol | 2.7.1.31 | WP_029428891.1 | -
Phosphoglycerate dehydrogenase | 3-Phospho-D-glycerate + NAD+ → 3-Phosphohydroxypyruvate + H+ + NADH | cytosol | 1.1.1.95 | INE78_RS15135 or WP_007213651.1 | -
Phosphoserine transaminase | 3-Phosphohydroxypyruvate + L-Glutamate → 2-Oxoglutarate + O-Phospho-L-serine | cytosol | 2.6.1.52 | WP_007213643.1 | -
Phosphoserine phosphatase (L-serine) | H2O + O-Phospho-L-serine → Phosphate + L-Serine | cytosol | 3.1.3.3 | serB | -
Glycine hydroxymethyltransferase, reversible | L-Serine + 5,6,7,8-Tetrahydrofolate ⇌ Glycine + H2O + 5,10-Methylenetetrahydrofolate | cytosol | 2.1.2.1 | glyA | -
Glycine C-acetyltransferase | Acetyl-CoA + Glycine ⇌ L-2-Amino-3-oxobutanoate + CoA | cytosol | 2.3.1.37 | WP_007216316.1 or WP_029428124.1 | -
L-serine deaminase | L-Serine → Ammonium + Pyruvate | cytosol | 4.3.1.19 | INE78_RS22280 or WP_029428457.1 | -

Subsystem: Glycine and Serine Metabolism